Lactobacillus rhamnosus strain Lr073 (Tjmoutinho/Lactobacillus): Peptidoglycan biosynthesis
Organism: Lacticaseibacillus rhamnosus
7 reactions and 6 genes.
The model file names no subsystems; reactions are grouped by the subsystem or pathway that their identifiers have in BiGG, VMH, KEGG or MetaCyc, so a group may be only a fragment of its pathway.

reaction | equation | compartment | EC | gene rule | PMID
rxn02009_c: UDP-N-acetylmuramoyl-L-alanyl-D-glutamate:L-lysine gamma-ligase (ADP-forming) | ATP + L-Lysine + UDP-N-acetylmuramoyl-L-alanyl-D-glutamate <=> ADP + Phosphate + H+ + UDP-N-acetylmuramoyl-L-alanyl-D-glutamyl-L-lysine | cytosol | 6.3.2.7 | 47715__SBML_DOT[SBML_DOT__peg_._1291 | -
rxn03901_c: Undecaprenyl-diphosphate phosphohydrolase | H2O + Bactoprenyl diphosphate => Phosphate + 2 H+ + Undecaprenylphosphate | cytosol | 3.6.1.27 | 47715__SBML_DOT[SBML_DOT__peg_._540 | -
rxn03903_c: UDPMurAc(oyl-L-Ala-D-gamma-Glu-L-Lys-D-Ala-D-Ala):undecaprenyl-phosphate phospho-N-acetylmuramoyl-pentapeptide-transferase | Undecaprenylphosphate + UDPMurAc(oyl-L-Ala-D-gamma-Glu-L-Lys-D-Ala-D-Ala) <=> UMP + MurAc(oyl-L-Ala-D-gamma-Glu-L-Lys-D-Ala-D-Ala)-diphospho- undecaprenol | cytosol | 2.7.8.13 | 47715__SBML_DOT[SBML_DOT__peg_._1649 | -
rxn03904_c: UDP-N-acetylmuramoyl-L-alanyl-gamma-D-glutamyl-meso-2,6-diaminopimeloyl-D-alanyl-D-alanine:undecaprenyl-phosphate phospho-N-acetylmuramoyl-pentapeptide-transferase | Undecaprenylphosphate + UDP-N-acetylmuramoyl-L-alanyl-D-glutamyl-6-carboxy-L-lysyl-D-alanyl- D-alanine <=> UMP + Undecaprenyl-diphospho-N-acetylmuramoyl-L-alanyl-D-glutamyl-meso-2-6-diaminopimeloyl-D-alanyl-D-alanine | cytosol | 2.7.8.13 | 47715__SBML_DOT[SBML_DOT__peg_._1649 | -
rxn03408_c: UDP-N-acetyl-D-glucosamine:undecaprenyl-diphospho-N-acetylmuramoyl-L-alanyl-gamma-D-glutamyl-meso-2,6-diaminopimeloyl-D-alanyl-D-alanine 4-beta-N-acetylglucosaminlytransferase | UDP-N-acetylglucosamine + Undecaprenyl-diphospho-N-acetylmuramoyl-L-alanyl-D-glutamyl-meso-2-6-diaminopimeloyl-D-alanyl-D-alanine <=> UDP + Undecaprenyl-diphospho-N-acetylmuramoyl--N-acetylglucosamine-L-ala-D-glu-meso-2-6-diaminopimeloyl-D-ala-D-ala | cytosol | 2.4.1.227 | 47715__SBML_DOT[SBML_DOT__peg_._2137 or 47715__SBML_DOT[SBML_DOT__peg_._823 | -
rxn03933_c: UDP-N-acetyl-D-glucosamine:N-acetyl-alpha-D-muramyl(oyl-L-Ala-gamma-D-Glu-L-Lys-D-Ala-D-Ala)-diphosphoundecaprenol 4-beta-N-acetylglucosaminlytransferase | UDP-N-acetylglucosamine + MurAc(oyl-L-Ala-D-gamma-Glu-L-Lys-D-Ala-D-Ala)-diphospho- undecaprenol <=> UDP + Undecaprenyl-diphospho-N-acetylmuramoyl-(N-acetylglucosamine)-L-alanyl-gamma-D-glutamyl-L-lysyl-D-alanyl-D-alanine | cytosol | 2.4.1.227 | 47715__SBML_DOT[SBML_DOT__peg_._2137 or 47715__SBML_DOT[SBML_DOT__peg_._823 | -
rxn03407_c: Undecaprenyl-diphospho-N-acetylmuramoyl-(N-acetylglucosamine)-L-alanyl-gamma-D-glutamyl-L-lysyl-D-alanyl-D-alanine:ammonia ligase (ADP-forming) | ATP + NH3 + Undecaprenyl-diphospho-N-acetylmuramoyl-(N-acetylglucosamine)-L-alanyl-gamma-D-glutamyl-L-lysyl-D-alanyl-D-alanine => ADP + Phosphate + H+ + Undecaprenyl-diphospho-N-acetylmuramoyl-(N-acetylglucosamine)-L-alanyl-D-isoglutaminyl-L-lysyl-D-alanyl-D-alanine | cytosol | 6.3.5.- | 47715__SBML_DOT[SBML_DOT__peg_._4 | -

Genes: 47715__SBML_DOT[SBML_DOT__peg_._2137, 47715__SBML_DOT[SBML_DOT__peg_._823, 47715__SBML_DOT[SBML_DOT__peg_._1649, 47715__SBML_DOT[SBML_DOT__peg_._1291, 47715__SBML_DOT[SBML_DOT__peg_._4, 47715__SBML_DOT[SBML_DOT__peg_._540